One subsystem of AGORA2 Escherichia coli MP021561 3, a genome-scale metabolic model of Escherichia coli MP021561 3, version 2.01: 4 reactions and 2 genes.

- Coniferaldehyde + H2O + NADP+ ⇌ Ferulate + 2 H+ + NADPH in the cytosol. Coniferyl aldehyde:NADP oxidoreductase, encoded by ECMP0215613_RS09630 or WP_000173200.1.
- Coniferaldehyde + H2O + NAD+ ⇌ Ferulate + 2 H+ + NADH in the cytosol. Coniferyl aldehyde:NAD oxidoreductase, encoded by ECMP0215613_RS09630 or WP_000173200.1.
- H2O + NADP+ + Sinapaldehyde ⇌ 2 H+ + NADPH + Sinapate in the cytosol. sinapoyl aldehyde:NADP oxidoreductase, encoded by WP_000173200.1 or ECMP0215613_RS09630.
- H2O + NAD+ + Sinapaldehyde ⇌ 2 H+ + NADH + Sinapate in the cytosol. sinapoyl aldehyde:NAD oxidoreductase, encoded by WP_000173200.1 or ECMP0215613_RS09630.

Subsystem: Phenylpropanoid biosynthesis